1958780.3 (emmamglass/ProbioticsAndWomensHealth): One carbon pool by folate
Organism: Clostridium merdae
8 reactions and 13 genes.
The model file names no subsystems; reactions are grouped by the subsystem or pathway that their identifiers have in BiGG, VMH, KEGG or MetaCyc, so a group may be only a fragment of its pathway.
Identifiers like ova:OBV_12330 are KEGG genes, often of other species, which seem to stand in for this genome's matching genes.

reaction | equation | compartment | EC | gene rule | PMID
rxn02283_c: 5-Formyltetrahydrofolate:L-glutamate N-formiminotransferase | 5-Formyltetrahydrofolate + L-Glutamate -> N-Formyl-L-glutamate + H+ + Tetrahydrofolate | cytosol | 2.1.2.5 | ova:OBV_12330 or mgk:FSB76_22990 | -
rxn31923_c: Formate--Tetrahydrofolate Ligase | ATP + Formate + Tetrahydrofolate <-> 10-Formyltetrahydrofolate + ADP + Phosphate | cytosol | 6.3.4.3 | asac:ATHSA_0965 or cso:CLS_36930 | -
rxn30128_c: 10-Formyltetrahydrofolate:L-methionyl-tRNA N-formyltransferase | L-Methionyl-tRNA + 10-Formyltetrahydrofolate <-> N-Formylmethionyl-tRNA + H+ + Tetrahydrofolate | cytosol | 2.1.2.9 | tmr:Tmar_0918 or rbp:B6259_04935 or exm:U719_10860 | -
rxn35343_c: N2-Formyl-N1-(5-phospho-D-ribosyl)glycinamide formyltransferase | 2 H+ + Tetrahydrofolate + N-Formyl-GAR <-> H2O + 5-10-Methenyltetrahydrofolate + GAR | cytosol | 2.1.2.2 | capr:EQM14_08600 | -
rxn35246_c: Methenyltetrahydrofolate Cyclohydrolase | H+ + 10-Formyltetrahydrofolate <-> 5-10-Methenyltetrahydrofolate + H2O | cytosol | 3.5.4.9 | pbk:Back11_04660 or rbp:B6259_06175 or fpla:A4U99_09860 | -
rxn32777_c: Methylenetetrahydrofolate Dehydrogenase (Nadp+) | NADPH + 5-10-Methenyltetrahydrofolate <-> NADP + 5-10-Methylenetetrahydrofolate | cytosol | 1.5.1.5 | pbk:Back11_04660 or rbp:B6259_06175 or fpla:A4U99_09860 | -
rxn01654_c: 5-Formiminotetrahydrofolate ammonia-lyase (cyclizing) | 2 H+ + 5-Formiminotetrahydrofolate <-> NH3 + 5-10-Methenyltetrahydrofolate | cytosol | 4.3.1.4 | mgk:FSB76_22990 | -
rxn32228_c: 5-Formyltetrahydrofolate Cyclo-Ligase | ATP + 5-Formyltetrahydrofolate -> ADP + Phosphate + 5-10-Methenyltetrahydrofolate | cytosol | 6.3.3.2 | obj:EIO64_00755 or rbp:B6259_02900 | -